One subsystem of Path2Models BMID000000141420, a genome-scale metabolic model of Pseudonocardia dioxanivorans (strain ATCC 55486 / DSM 44775 / JCM 13855 / CB1190): 18 reactions and 33 genes.
The model assigns no subsystems; reactions are grouped by the KEGG pathway of their KEGG reaction, so a group may be only a fragment of its pathway. Arrows are two-way because the pipeline did not curate directions.

reaction | equation | compartment | EC | gene rule | PMID
ATP:L-aspartate 4-phosphotransferase | ATP + L-aspartate(1-) ⇌ 4-phosphonato-L-aspartic acid(2-) + ADP | intracellular | 2.7.2.4 | Psed_0362 or MetaCyc_GHMF_371_MONOMER or MetaCyc_GHMF_3036_MONOMER | -
L-Aspartate-4-semialdehyde:NADP+ oxidoreductase (phosphorylating) | H(+) + 4-phosphonato-L-aspartic acid(2-) + NADPH ⇌ L-aspartate 4-semialdehyde + NADP(+) + phosphate | intracellular | 1.2.1.11 | Psed_0363 or MetaCyc_GHMF_372_MONOMER | -
L-Homoserine:NAD+ oxidoreductase | H(+) + NADH(2-) + L-aspartate 4-semialdehyde ⇌ L-homoserine zwitterion + NAD(+) | intracellular | 1.1.1.3 | Psed_1664 | -
L-homoserine:NADP+ oxidoreductase | H(+) + L-aspartate 4-semialdehyde + NADPH ⇌ L-homoserine zwitterion + NADP(+) | intracellular | 1.1.1.3 | Psed_1664 or MetaCyc_GHMF_1690_MONOMER | -
2,3,4,5-Tetrahydrodipicolinate:NADP+ oxidoreductase | H(+) + NADPH + (S)-2,3-dihydrodipicolinate ⇌ (S)-2,3,4,5-tetrahydrodipicolinate(2-) + NADP(+) | intracellular | 1.3.1.26 | Psed_4660 | -
2,3,4,5-Tetrahydrodipicolinate:NAD+ oxidoreductase | H(+) + NADH(2-) + (S)-2,3-dihydrodipicolinate ⇌ (S)-2,3,4,5-tetrahydrodipicolinate(2-) + NAD(+) | intracellular | 1.3.1.26 | Psed_4660 | -
Succinyl-CoA:2,3,4,5-tetrahydropyridine-2,6-dicarboxylate N-succinyltransferase | H2O + (S)-2,3,4,5-tetrahydrodipicolinate(2-) + succinyl-CoA(5-) ⇌ CoA + L-2-succinylamino-6-oxoheptanedioate(3-) | intracellular | 2.3.1.117 | Psed_1013 | -
N-Succinyl-L-2,6-diaminoheptanedioate:2-oxoglutarate amino-transferase | L-2-succinylamino-6-oxoheptanedioate(3-) + L-glutamate ⇌ N-(3-carboxylatopropionyl)-LL-2,6-diaminopimelate(2-) + 2-oxoglutarate | intracellular | 2.6.1.17 | Psed_6182 or MetaCyc_GHMF_3872_MONOMER | -
LL-2,6-diaminoheptanedioate:2-oxoglutarate aminotransferase | H(+) + H2O + (S)-2,3,4,5-tetrahydrodipicolinate(2-) + L-glutamate ⇌ 2-oxoglutarate + (2S,6S)-2,6-diaminopimelic acid dizwitterion | intracellular | 2.6.1.83 | MetaCyc_GHMF_1031_MONOMER | -
N-Succinyl-LL-2,6-diaminoheptanedioate amidohydrolase | succinate(2-) + (2S,6S)-2,6-diaminopimelic acid dizwitterion ⇌ N-(3-carboxylatopropionyl)-LL-2,6-diaminopimelate(2-) + H2O | intracellular | 3.5.1.18 | Psed_1014 or MetaCyc_GHMF_1035_MONOMER or MetaCyc_GHMF_5146_MONOMER | -
LL-2,6-Diaminoheptanedioate 2-epimerase | (2S,6S)-2,6-diaminopimelic acid dizwitterion ⇌ meso-2,6-diaminopimelic acid dizwitterion | intracellular | 5.1.1.7 | Psed_2118 or MetaCyc_GHMF_2152_MONOMER | -
meso-2,6-diaminoheptanedioate carboxy-lyase (L-lysine-forming) | H(+) + meso-2,6-diaminopimelic acid dizwitterion ⇌ CO(2) + L-lysinium(1+) | intracellular | 4.1.1.20 | Psed_1663 or MetaCyc_GHMF_1689_MONOMER | -
UDP-N-acetylmuramoyl-L-alanyl-D-glutamate:(L)-meso-2,6-diaminoheptanedioate gamma-ligase (ADP-forming) | H(+) + UDP-N-acetylmuramoyl-L-alanyl-D-gamma-glutamyl-meso-2,6-diaminoheptanedioate(4-) + ADP + phosphate ⇌ ATP + meso-2,6-diaminopimelic acid dizwitterion + UDP-N-acetylmuramoyl-L-alanyl-D-glutamate(4-) | intracellular | 6.3.2.13 | Psed_2801 or MetaCyc_GHMF_2836_MONOMER | -
N6-Acetyl-LL-2,6-diaminoheptanedioate amidohydrolase | acetate + (2S,6S)-2,6-diaminopimelic acid dizwitterion ⇌ N-acetyl-LL-2,6-diaminopimelate(1-) + H2O | intracellular | 3.5.1.47 | MetaCyc_GHMF_339_MONOMER or MetaCyc_GHMF_5335_MONOMER | -
R04336 | H(+) + H2O + (S)-2,3,4,5-tetrahydrodipicolinate(2-) ⇌ (S)-2-amino-6-oxopimelate | intracellular | 3.5.99.- | - | -
L-aspartate-4-semialdehyde hydro-lyase [adding pyruvate and cyclizing; (2S,4S)-4-hydroxy-2,3,4,5-tetrahydrodipicolinate-forming] | pyruvate + L-aspartate 4-semialdehyde ⇌ H(+) + H2O + (4S)-4-hydroxy-2,3,4,5-tetrahydro-(2S)-dipicolinate | intracellular | 4.3.3.-, 4.3.3.7 | Psed_1336 or Psed_1983 or Psed_4652 or MetaCyc_GHMF_1360_MONOMER or MetaCyc_GHMF_2013_MONOMER or MetaCyc_GHMF_2660_MONOMER or MetaCyc_GHMF_4695_MONOMER | -
UDP-N-acetylmuramoyl-L-alanyl-D-glutamyl-meso-2,6-diaminoheptanedioate:D-alanyl-D-alanine ligase(ADP-forming) | H(+) + UDP-N-acetylmuramoyl-L-alanyl-D-glutamyl-6-carboxy-L-lysyl-D-alanyl-D-alanine + ADP + phosphate ⇌ UDP-N-acetylmuramoyl-L-alanyl-D-gamma-glutamyl-meso-2,6-diaminoheptanedioate(4-) + ATP + D-alanyl-D-alanine | intracellular | 6.3.2.10, 6.3.2.15 | Psed_2802 or MetaCyc_GHMF_2837_MONOMER | -
2-Hydroxybutane-1,2,4-tricarboxylate hydro-lyase | H2O + but-1-ene-1,2,4-tricarboxylate ⇌ (2R)-homocitrate | intracellular | 4.2.1.114, 4.2.1.36, 4.2.1.79 | Psed_3377 | -

Genes: Psed_0362, MetaCyc_GHMF_371_MONOMER, MetaCyc_GHMF_3036_MONOMER, Psed_0363, MetaCyc_GHMF_372_MONOMER, Psed_1664, MetaCyc_GHMF_1690_MONOMER, Psed_2802, MetaCyc_GHMF_2837_MONOMER, Psed_1336, Psed_1983, Psed_4652, MetaCyc_GHMF_1360_MONOMER, MetaCyc_GHMF_2013_MONOMER, MetaCyc_GHMF_2660_MONOMER, MetaCyc_GHMF_4695_MONOMER, Psed_4660, Psed_1013, Psed_6182, MetaCyc_GHMF_3872_MONOMER, Psed_1014, MetaCyc_GHMF_1035_MONOMER, MetaCyc_GHMF_5146_MONOMER, Psed_2118, MetaCyc_GHMF_2152_MONOMER, Psed_1663, MetaCyc_GHMF_1689_MONOMER, Psed_2801, MetaCyc_GHMF_2836_MONOMER, Psed_3377, MetaCyc_GHMF_1031_MONOMER, MetaCyc_GHMF_339_MONOMER, MetaCyc_GHMF_5335_MONOMER

Subsystem: Lysine biosynthesis